Path2Models BMID000000141005: Caprolactam degradation
Organism: Pseudoxanthomonas spadix (strain BD-a59)
7 reactions and 6 genes.
The model assigns no subsystems; reactions are grouped by the KEGG pathway of their KEGG reaction, so a group may be only a fragment of its pathway. Arrows are two-way because the pipeline did not curate directions.

- H(+) + NADH(2-) + 3-oxoadipyl-CoA(5-) ⇌ 3-hydroxyadipyl-CoA + NAD(+) in the intracellular. (S)-3-hydroxyacyl-CoA:NAD+ oxidoreductase (EC 1.1.1.157, 1.1.1.35), encoded by DSC_11595 or MetaCyc_GH5V_1883_MONOMER. KEGG R06941.
- H2O + 2,3-didehydroadipoyl-CoA ⇌ 3-hydroxyadipyl-CoA in the intracellular. (3S)-3-hydroxyacyl-CoA hydro-lyase (EC 4.2.1.17), encoded by DSC_11595. KEGG R06942.
- H(+) + NADH(2-) + cyclohexanone ⇌ cyclohexanol + NAD(+) in the intracellular. cyclohexanol:NAD+ oxidoreductase (EC 1.1.1.1, 1.1.1.163, 1.1.1.243, 1.1.1.245, 1.1.1.90), encoded by DSC_14825 or MetaCyc_GH5V_1490_MONOMER. KEGG R02229.
- H(+) + NADH(2-) + 6-oxohexanoate ⇌ 6-hydroxyhexanoate + NAD(+) in the intracellular. 6-Hydroxyhexanoate:NAD oxidoreductase (EC 1.1.1.258), encoded by MetaCyc_GH5V_370_MONOMER. KEGG R05283.
- H2O + hexano-6-lactone ⇌ H(+) + 6-hydroxyhexanoate in the intracellular. epsilon-Caprolactone lactonohydrolase (EC 3.1.1.-, 3.1.1.17), no gene assigned. KEGG R03751.
- H2O + NADP(+) + 6-oxohexanoate ⇌ 2 H(+) + adipate(2-) + NADPH in the intracellular. 6-oxohexanoate:NADP oxidoreductase (EC 1.2.1.4, 1.2.1.63), encoded by MetaCyc_GH5V_1311_MONOMER. KEGG R05099.
- H2O + hexano-6-lactone + NADP(+) ⇌ H(+) + dioxygen + NADPH + cyclohexanone in the intracellular. Cyclohexanone,NADPH:oxygen oxidoreductase (6-hydroxylating 1,2-lactonizing) (EC 1.14.13.16, 1.14.13.22), no gene assigned. KEGG R02231.

Genes: DSC_11595, MetaCyc_GH5V_1883_MONOMER, DSC_14825, MetaCyc_GH5V_1490_MONOMER, MetaCyc_GH5V_370_MONOMER, MetaCyc_GH5V_1311_MONOMER